A KEGG organism pathway
Organism: Flavobacterium sediminilitoris (Prokaryotes > Bacteria > Bacteroidota > Flavobacterium)
Derived from the reference map by orthology, which does not show that the pathway is active here.

[Reaction sequence 1]
1) Pyruvate => (S)-2-Acetolactate. (S)-2-Acetolactate + CO2 <=> 2 Pyruvate (R00226, EC 2.2.1.6). Catalysed by acetolactate synthase I/II/III large subunit: ilvB (LXD69_08990); acetolactate synthase I/III small subunit: ilvN (LXD69_08985).
2) (S)-2-Acetolactate <=> 3-Hydroxy-3-methyl-2-oxobutanoic acid (R05071, EC 1.1.1.86). Catalysed by ketol-acid reductoisomerase: ilvC (LXD69_08980).
3) 3-Hydroxy-3-methyl-2-oxobutanoic acid => (R)-2,3-Dihydroxy-3-methylbutanoate. (R)-2,3-Dihydroxy-3-methylbutanoate + NADP+ <=> 3-Hydroxy-3-methyl-2-oxobutanoic acid + NADPH + H+ (R04440, EC 1.1.1.86). Catalysed by ketol-acid reductoisomerase: ilvC.
  Alternative to steps 2-3: (S)-2-Acetolactate => (R)-2,3-Dihydroxy-3-methylbutanoate. (R)-2,3-Dihydroxy-3-methylbutanoate + NADP+ <=> (S)-2-Acetolactate + NADPH + H+ (R04439, EC 1.1.1.86). Catalysed by ketol-acid reductoisomerase: ilvC.
4) (R)-2,3-Dihydroxy-3-methylbutanoate => 3-Methyl-2-oxobutanoic acid. (R)-2,3-Dihydroxy-3-methylbutanoate <=> 3-Methyl-2-oxobutanoic acid + H2O (R04441, EC 4.2.1.9). Catalysed by dihydroxy-acid dehydratase: ilvD (LXD69_08995).
5) 3-Methyl-2-oxobutanoic acid <=> L-Valine. L-Valine + 2-Oxoglutarate <=> 3-Methyl-2-oxobutanoic acid + L-Glutamate (R01214, EC 2.6.1.42). Catalysed by branched-chain amino acid aminotransferase: LXD69_09000, LXD69_09695, LXD69_12830.
6) New starting compound: 2-Oxobutanoate => (S)-2-Aceto-2-hydroxybutanoate. Pyruvate + 2-Oxobutanoate <=> (S)-2-Aceto-2-hydroxybutanoate + CO2 (R08648, EC 2.2.1.6). Catalysed by acetolactate synthase I/II/III large subunit: ilvB; acetolactate synthase I/III small subunit: ilvN.
7) (S)-2-Aceto-2-hydroxybutanoate <=> (R)-3-Hydroxy-3-methyl-2-oxopentanoate (R05069, EC 1.1.1.86). Catalysed by ketol-acid reductoisomerase: ilvC.
8) (R)-3-Hydroxy-3-methyl-2-oxopentanoate => (R)-2,3-Dihydroxy-3-methylpentanoate. (R)-2,3-Dihydroxy-3-methylpentanoate + NADP+ <=> (R)-3-Hydroxy-3-methyl-2-oxopentanoate + NADPH + H+ (R05068, EC 1.1.1.86). Catalysed by ketol-acid reductoisomerase: ilvC.
9) (R)-2,3-Dihydroxy-3-methylpentanoate => (S)-3-Methyl-2-oxopentanoic acid. (R)-2,3-Dihydroxy-3-methylpentanoate <=> (S)-3-Methyl-2-oxopentanoic acid + H2O (R05070, EC 4.2.1.9). Catalysed by dihydroxy-acid dehydratase: ilvD.
10) (S)-3-Methyl-2-oxopentanoic acid <=> L-Isoleucine. L-Isoleucine + 2-Oxoglutarate <=> (S)-3-Methyl-2-oxopentanoic acid + L-Glutamate (R02199, EC 2.6.1.42). Catalysed by branched-chain amino acid aminotransferase: LXD69_09000, LXD69_09695, LXD69_12830.

[Reaction sequence 2]
1) Oxaloacetate + Acetyl-CoA => Citrate. Citrate + CoA <=> Acetyl-CoA + H2O + Oxaloacetate (R00351, EC 2.3.3.1). Catalysed by citrate synthase: LXD69_00810.
2) Citrate => Isocitrate. Citrate <=> cis-Aconitate + H2O (R01325, EC 4.2.1.3). Catalysed by aconitate hydratase: LXD69_00070. Then: Isocitrate <=> cis-Aconitate + H2O (R01900, EC 4.2.1.3). Catalysed by aconitate hydratase: LXD69_00070. Alternatively: Citrate <=> Isocitrate (R01324, EC 4.2.1.3). Catalysed by aconitate hydratase: LXD69_00070.
3) Isocitrate => 2-Oxoglutarate. Isocitrate + NADP+ <=> Oxalosuccinate + NADPH + H+ (R01899, EC 1.1.1.42). Catalysed by isocitrate dehydrogenase: LXD69_16105. Then: Oxalosuccinate <=> 2-Oxoglutarate + CO2 (R00268, EC 1.1.1.42). Catalysed by isocitrate dehydrogenase: LXD69_16105. Alternatively: Isocitrate + NADP+ <=> 2-Oxoglutarate + CO2 + NADPH + H+ (R00267, EC 1.1.1.42). Catalysed by isocitrate dehydrogenase: LXD69_16105.

[Reaction sequence 3]
1) 3-Methyl-2-oxobutanoic acid + Acetyl-CoA => alpha-Isopropylmalate. alpha-Isopropylmalate + CoA <=> Acetyl-CoA + 3-Methyl-2-oxobutanoic acid + H2O (R01213, EC 2.3.3.13). Catalysed by 2-isopropylmalate synthase: LXD69_08850.
2) alpha-Isopropylmalate => (2R,3S)-3-Isopropylmalate. alpha-Isopropylmalate <=> 2-Isopropylmaleate + H2O (R03968, EC 4.2.1.33). Catalysed by 3-isopropylmalate/(R)-2-methylmalate dehydratase large subunit: leuC (LXD69_08855); 3-isopropylmalate/(R)-2-methylmalate dehydratase small subunit: leuD (LXD69_08860). Then: (2R,3S)-3-Isopropylmalate <=> 2-Isopropylmaleate + H2O (R04001, EC 4.2.1.33). Catalysed by 3-isopropylmalate/(R)-2-methylmalate dehydratase large subunit: leuC; 3-isopropylmalate/(R)-2-methylmalate dehydratase small subunit: leuD.
3) (2R,3S)-3-Isopropylmalate => 4-Methyl-2-oxopentanoate. (2R,3S)-3-Isopropylmalate + NAD+ <=> (2S)-2-Isopropyl-3-oxosuccinate + NADH + H+ (R04426, EC 1.1.1.85). Catalysed by 3-isopropylmalate dehydrogenase: leuB (LXD69_08865). Then: 4-Methyl-2-oxopentanoate + CO2 <=> (2S)-2-Isopropyl-3-oxosuccinate (R01652). Non-enzymatic.

[Reaction sequence 4 (genes listed for only part of it)]
1) L-Glutamate => N-Acetyl-L-glutamate. Reaction R00259. No gene is listed for this step.
2) N-Acetyl-L-glutamate => N-Acetyl-L-glutamate 5-phosphate. ATP + N-Acetyl-L-glutamate <=> ADP + N-Acetyl-L-glutamate 5-phosphate (R02649, EC 2.7.2.8). Catalysed by acetylglutamate kinase: argB (LXD69_16670).
3) N-Acetyl-L-glutamate 5-phosphate => N-Acetyl-L-glutamate 5-semialdehyde. N-Acetyl-L-glutamate 5-semialdehyde + Orthophosphate + NADP+ <=> N-Acetyl-L-glutamate 5-phosphate + NADPH + H+ (R03443, EC 1.2.1.38). Catalysed by N-acetyl-gamma-glutamyl-phosphate reductase: argC (LXD69_16655).
4) N-Acetyl-L-glutamate 5-semialdehyde => N-Acetylornithine. N-Acetylornithine + 2-Oxoglutarate <=> N-Acetyl-L-glutamate 5-semialdehyde + L-Glutamate (R02283, EC 2.6.1.11). Catalysed by acetylornithine/N-succinyldiaminopimelate aminotransferase: LXD69_12295, LXD69_16660.
5) N-Acetylornithine => L-Ornithine. N-Acetylornithine + H2O <=> Acetate + L-Ornithine (R00669, EC 3.5.1.16). Catalysed by acetylornithine deacetylase: LXD69_16675.

[Reaction sequence 5 (genes listed for only part of it)]
1) Pyruvate => (R)-2-Methylmalate. Reaction R07399. No gene is listed for this step.
2) (R)-2-Methylmalate => 2-Methylmaleate. (R)-2-Methylmalate <=> 2-Methylmaleate + H2O (R03896, EC 4.2.1.35). Catalysed by 3-isopropylmalate/(R)-2-methylmalate dehydratase large subunit: leuC; 3-isopropylmalate/(R)-2-methylmalate dehydratase small subunit: leuD.
3) 2-Methylmaleate => D-erythro-3-Methylmalate. 2-Methylmaleate + H2O <=> D-erythro-3-Methylmalate (R03898, EC 4.2.1.35). Catalysed by 3-isopropylmalate/(R)-2-methylmalate dehydratase large subunit: leuC; 3-isopropylmalate/(R)-2-methylmalate dehydratase small subunit: leuD.
4) D-erythro-3-Methylmalate => 2-Oxobutanoate. 2-Oxobutanoate + CO2 + NADH + H+ <=> D-erythro-3-Methylmalate + NAD+ (R00994, EC 1.1.1.85). Catalysed by 3-isopropylmalate dehydrogenase: leuB.

[Further reactions]
  L-Aspartate => 4-Phospho-L-aspartate. ATP + L-Aspartate <=> ADP + 4-Phospho-L-aspartate (R00480, EC 2.7.2.4). Catalysed by aspartate kinase: LXD69_03875.
  4-Phospho-L-aspartate => L-Aspartate 4-semialdehyde. L-Aspartate 4-semialdehyde + Orthophosphate + NADP+ <=> 4-Phospho-L-aspartate + NADPH + H+ (R02291, EC 1.2.1.11). Catalysed by aspartate-semialdehyde dehydrogenase: LXD69_03935.
  Links 2-Oxoglutarate + L-Phenylalanine and L-Glutamate + Phenylpyruvate. L-Phenylalanine + 2-Oxoglutarate <=> Phenylpyruvate + L-Glutamate (R00694, EC 2.6.1.1). Catalysed by aspartate aminotransferase: LXD69_02530, LXD69_16790.
  Links 2-Oxoglutarate + L-Tyrosine and L-Glutamate + 3-(4-Hydroxyphenyl)pyruvate. L-Tyrosine + 2-Oxoglutarate <=> 3-(4-Hydroxyphenyl)pyruvate + L-Glutamate (R00734, EC 2.6.1.1). Catalysed by aspartate aminotransferase: LXD69_02530, LXD69_16790.
  2-Oxoglutarate => Succinyl-CoA. 2-Oxoglutarate + CoA + NAD+ <=> Succinyl-CoA + CO2 + NADH + H+ (R08549, EC 1.2.1.105). Catalysed by 2-oxoglutarate dehydrogenase E1 component: LXD69_06740; dihydrolipoyl dehydrogenase: lpdA (LXD69_01280), lpdA (LXD69_13460); 2-oxoglutarate dehydrogenase E2 component (dihydrolipoamide succinyltransferase): odhB (LXD69_06735), LXD69_10555.
  2-Oxoadipate => Glutaryl-CoA. 2-Oxoadipate + CoA + NAD+ <=> Glutaryl-CoA + CO2 + NADH + H+ (R01933, EC 1.2.1.-). Catalysed by dihydrolipoyl dehydrogenase: lpdA; 2-oxoglutarate dehydrogenase E2 component (dihydrolipoamide succinyltransferase): odhB, LXD69_10555.
  Pyruvate => Acetyl-CoA. Pyruvate + CoA + NAD+ <=> Acetyl-CoA + CO2 + NADH + H+ (R00209, EC 1.2.1.104). Catalysed by pyruvate dehydrogenase E1 component subunit alpha: pdhA (LXD69_01715); pyruvate dehydrogenase E1 component subunit beta: LXD69_08310; dihydrolipoyl dehydrogenase: lpdA; pyruvate dehydrogenase E2 component (dihydrolipoyllysine-residue acetyltransferase): LXD69_01710.
  3-Methyl-2-oxobutanoic acid => 2-Methylpropanoyl-CoA. 3-Methyl-2-oxobutanoic acid + CoA + NAD+ <=> 2-Methylpropanoyl-CoA + CO2 + NADH + H+ (R01210, EC 1.2.1.25). Catalysed by dihydrolipoyl dehydrogenase: lpdA; 2-oxoisovalerate dehydrogenase E1 component: LXD69_15260.
  2-Oxobutanoate <=> (S)-2-Aminobutanoate. (S)-2-Aminobutanoate + 2-Oxoglutarate <=> 2-Oxobutanoate + L-Glutamate (R10991, EC 2.6.1.42). Catalysed by branched-chain amino acid aminotransferase: LXD69_09000, LXD69_09695, LXD69_12830.
  (S)-3-Methyl-2-oxopentanoic acid => (S)-2-Methylbutanoyl-CoA. (S)-3-Methyl-2-oxopentanoic acid + CoA + NAD+ <=> (S)-2-Methylbutanoyl-CoA + CO2 + NADH + H+ (R03171, EC 1.2.1.25). Catalysed by dihydrolipoyl dehydrogenase: lpdA; 2-oxoisovalerate dehydrogenase E1 component: LXD69_15260.
  Oxaloacetate <=> L-Aspartate. L-Aspartate + 2-Oxoglutarate <=> Oxaloacetate + L-Glutamate (R00355, EC 2.6.1.1). Catalysed by aspartate aminotransferase: LXD69_02530, LXD69_16790.
  alpha-Isopropylmalate => (2R,3S)-3-Isopropylmalate. (2R,3S)-3-Isopropylmalate <=> alpha-Isopropylmalate (R10170, EC 4.2.1.33). Catalysed by 3-isopropylmalate/(R)-2-methylmalate dehydratase large subunit: leuC; 3-isopropylmalate/(R)-2-methylmalate dehydratase small subunit: leuD.
  (2R,3S)-3-Isopropylmalate => 4-Methyl-2-oxopentanoate. (2R,3S)-3-Isopropylmalate + NAD+ <=> 4-Methyl-2-oxopentanoate + CO2 + NADH + H+ (R10052, EC 1.1.1.85). Catalysed by 3-isopropylmalate dehydrogenase: leuB.
  4-Methyl-2-oxopentanoate <=> L-Leucine. L-Leucine + 2-Oxoglutarate <=> 4-Methyl-2-oxopentanoate + L-Glutamate (R01090, EC 2.6.1.42). Catalysed by branched-chain amino acid aminotransferase: LXD69_09000, LXD69_09695, LXD69_12830.
  4-Methyl-2-oxopentanoate => 3-Methylbutanoyl-CoA. 4-Methyl-2-oxopentanoate + CoA + NAD+ <=> 3-Methylbutanoyl-CoA + CO2 + NADH + H+ (R01651, EC 1.2.1.25). Catalysed by dihydrolipoyl dehydrogenase: lpdA; 2-oxoisovalerate dehydrogenase E1 component: LXD69_15260.
  2-(2'-Methylthio)ethylmalic acid <=> 3-(2'-Methylthio)ethylmalic acid (R08620, EC 4.2.1.170). Catalysed by 3-isopropylmalate/(R)-2-methylmalate dehydratase large subunit: leuC.
  Links 2-Oxo-5-methylthiopentanoic acid and Homomethionine. 2-Oxo-5-methylthiopentanoic acid + L-Amino acid <=> Homomethionine + 2-Oxo acid (R08622, EC 2.6.1.-). Catalysed by branched-chain amino acid aminotransferase: LXD69_09000, LXD69_09695, LXD69_12830.
  2-(3'-Methylthio)propylmalic acid <=> 3-(3'-Methylthio)propylmalic acid (R08624, EC 4.2.1.170). Catalysed by 3-isopropylmalate/(R)-2-methylmalate dehydratase large subunit: leuC.
  Links 2-Oxo-6-methylthiohexanoic acid and Dihomomethionine. 2-Oxo-6-methylthiohexanoic acid + L-Amino acid <=> Dihomomethionine + 2-Oxo acid (R08626, EC 2.6.1.-). Catalysed by branched-chain amino acid aminotransferase: LXD69_09000, LXD69_09695, LXD69_12830.
  2-(4'-Methylthio)butylmalic acid <=> 3-(4'-Methylthio)butylmalic acid (R08628, EC 4.2.1.170). Catalysed by 3-isopropylmalate/(R)-2-methylmalate dehydratase large subunit: leuC.
  2-(5'-Methylthio)pentylmalic acid <=> 3-(5'-Methylthio)pentylmalic acid (R08634, EC 4.2.1.170). Catalysed by 3-isopropylmalate/(R)-2-methylmalate dehydratase large subunit: leuC.
  2-(6'-Methylthio)hexylmalic acid <=> 3-(6'-Methylthio)hexylmalic acid (R08641, EC 4.2.1.170). Catalysed by 3-isopropylmalate/(R)-2-methylmalate dehydratase large subunit: leuC.
  2-(7'-Methylthio)heptylmalic acid <=> 3-(7'-Methylthio)heptylmalic acid (R08645, EC 4.2.1.170). Catalysed by 3-isopropylmalate/(R)-2-methylmalate dehydratase large subunit: leuC.

The pathway described above: 2-Oxocarboxylic acid metabolism - Flavobacterium sediminilitoris
KEGG pathway fsd01210
Class: Pathway map

2-Oxocarboxylic acids, also called 2-oxo acids and alpha-keto acids, are the most elementary set of metabolites that includes pyruvate (2-oxopropanoate), 2-oxobutanoate, oxaloacetate (2-oxosuccinate) and 2-oxoglutarate. This diagram illustrates the architecture of chain extension and modification reaction modules for 2-oxocarboxylic acids. The chain extension module RM001 is a tricarboxylic pathway where acetyl-CoA derived carbon is used to extend the chain length by one. The chain modification modules RM002 (including RM032) and RM033, together with a reductive amination step (RC00006 or RC00036), generate basic and branched-chain amino acids, respectively. The modification module RM030 is used in the biosynthesis of glucosinolates, a class of plant secondary metabolites, for conversion to oxime followed by addition of thio-glucose moiety. Furthermore, the chain extension from 2-oxoadipate to 2-oxosuberate is followed by coenzyme B biosynthesis in methonogenic archaea.

[Modules complete in this genome]
  Valine/isoleucine biosynthesis, pyruvate => valine / 2-oxobutanoate => isoleucine (M00019)
  Citrate cycle, first carbon oxidation, oxaloacetate => 2-oxoglutarate (M00010)
  Citrate cycle, second carbon oxidation, 2-oxoglutarate => oxaloacetate (M00011)
  Leucine biosynthesis, 2-oxoisovalerate => 2-oxoisocaproate (M00432)
  Pyruvate oxidation, pyruvate => acetyl-CoA (M00307)

[Related pathways]
  Citrate cycle (TCA cycle); Arginine biosynthesis; Alanine, aspartate and glutamate metabolism; Glycine, serine and threonine metabolism; Cysteine and methionine metabolism; Valine, leucine and isoleucine biosynthesis; Lysine biosynthesis; Lysine degradation; Pyruvate metabolism; Propanoate metabolism; Methane metabolism
